# Cardiolipin Biosynthesis CL(16:0/16:0/18:4(6Z,9Z,12Z,15Z)/20:5(5Z,8Z,11Z,14Z,17Z)) (SMP0223373)

Organism: Homo sapiens
Category: Metabolite Pathway / Metabolic

## Reactions among these elements
1. Dihydroxyacetone phosphate + NADH => Glycerol 3-phosphate + NAD; catalysed by Glycerol-3-phosphate dehydrogenase [NAD(+)], cytoplasmic (GPD1)

## Proteins
Glycerol-3-phosphate dehydrogenase [NAD(+)], cytoplasmic (GPD1, P21695); 1-Acyl-sn-glycerol-3-phosphate acyltransferase epsilon (AGPAT5, Q9NUQ2); Phosphatidate cytidylyltransferase 2 (CDS2, O95674); CDP-diacylglycerol--glycerol-3-phosphate 3-phosphatidyltransferase, mitochondrial (PGS1, Q32NB8); Phosphatidylglycerophosphatase and protein-tyrosine phosphatase 1 (PTPMT1, Q8WUK0); Cardiolipin synthase (CRLS1, Q9UJA2); Glycerol-3-phosphate acyltransferase

## Genes in the diagram
GPAM

## Metabolites
CDP-DG(14:0/14:0); CDP-DG(16:0/14:0); Coenzyme A; Cytidine monophosphate; Cytidine triphosphate; Dihydroxyacetone phosphate; Glycerol 3-phosphate; Hydrogen Ion; LysoPA(16:0/0:0); NAD; NADH; Oleoyl-CoA; PA(16:0/14:0); PG(16:0/16:0); PGP(16:0/14:0); Phosphate; Pyrophosphate; Tetradecanoyl-CoA ; Water

## Description
Cardiolipin (CL) is an important component of the inner mitochondrial membrane where it constitutes about 20% of the total lipid composition. It is essential for the optimal function of numerous enzymes that are involved in mitochondrial energy metabolism (Wikipedia). Cardiolipin biosynthesis occurs mainly in the mitochondria, but there also exists an alternative synthesis route for CDP-diacylglycerol that takes place in the endoplasmic reticulum. This second route may supplement this pathway. All membrane-localized enzymes are coloured dark green in the image. First, dihydroxyacetone phosphate (or glycerone phosphate) from glycolysis is used by the cytosolic enzyme glycerol-3-phosphate dehydrogenase [NAD(+)] to synthesize sn-glycerol 3-phosphate. Second, the mitochondrial outer membrane enzyme glycerol-3-phosphate acyltransferase esterifies an acyl-group to the sn-1 position of sn-glycerol 3-phosphate to form 1-acyl-sn-glycerol 3-phosphate (lysophosphatidic acid or LPA). Third, the enzyme 1-acyl-sn-glycerol-3-phosphate acyltransferase converts LPA into phosphatidic acid (PA or 1,2-diacyl-sn-glycerol 3-phosphate) by esterifying an acyl-group to the sn-2 position of the glycerol backbone. PA is then transferred to the inner mitochondrial membrane to continue cardiolipin synthesis. Fourth, magnesium-dependent phosphatidate cytidylyltransferase catalyzes the conversion of PA into CDP-diacylglycerol. Fifth, CDP-diacylglycerol--glycerol-3-phosphate 3-phosphatidyltransferase synthesizes phosphatidylglycerophosphate (PGP). Sixth, phosphatidylglycerophosphatase and protein-tyrosine phosphatase dephosphorylates PGP to form phosphatidylglycerol (PG). Last, cardiolipin synthase catalyzes the synthesis of cardiolipin by transferring a phosphatidyl group from a second CDP-diacylglycerol to PG. It requires a divalent metal cation cofactor.

## References
PMID 16678169, PMID 21173190, PMID 22409430, PMID 18238778, PMID 16460752, PMID 24549054, PMID 7772607, PMID 14702039, PMID 17974005